bin.1.permissive (franciscozorrilla/metaGEM): Membrane Lipid Metabolism
Organism: an organism or community that the file does not name
8 reactions and 3 genes.
The model file names no subsystems; reactions are grouped by the subsystem or pathway that their identifiers have in BiGG, VMH, KEGG or MetaCyc, so a group may be only a fragment of its pathway.

- 2 Acetyl-CoA ⇌ Acetoacetyl-CoA + Coenzyme A in the cytosol. Acetyl-CoA C-acetyltransferase (EC 2.3.1.9), no gene assigned.
- Acetyl-CoA + Octanoyl-CoA (n-C8:0CoA) ⇌ 3-Oxodecanoyl-CoA + Coenzyme A in the cytosol. Acetyl-CoA C-acyltransferase (octanoyl-CoA) (r) (EC 2.3.1.9), no gene assigned.
- Acetyl-CoA + Dodecanoyl-CoA (n-C12:0CoA) ⇌ 3-Oxotetradecanoyl-CoA + Coenzyme A in the cytosol. Acetyl-CoA C-acyltransferase (dodecanoyl-CoA) (r) (EC 2.3.1.9), no gene assigned.
- Acetyl-CoA + ATP + Bicarbonate → ADP + H+ + Malonyl-CoA + Phosphate in the cytosol. Acetyl-CoA carboxylase (EC 6.4.1.2), encoded by NODE_17_length_15795_cov_4_855845.
- Acyl carrier protein + Malonyl-CoA ⇌ Coenzyme A + Malonyl-[acyl-carrier protein] in the cytosol. Malonyl-CoA-ACP transacylase (EC 2.3.1.86), no gene assigned.
- Acetyl-CoA + H+ + Malonyl-[acyl-carrier protein] → Acetoacetyl-ACP + CO2 + Coenzyme A in the cytosol. Beta-ketoacyl-ACP synthase (2) (EC 2.3.1.180), encoded by NODE_191_length_3105_cov_3_857377.
- Dodecanoyl-ACP (n-C12:0ACP) + 2 H+ + Malonyl-[acyl-carrier protein] + Nicotinamide adenine dinucleotide phosphate - reduced → (R)-3-Hydroxytetradecanoyl-[acyl-carrier protein] + Acyl carrier protein + CO2 + Nicotinamide adenine dinucleotide phosphate in the cytosol. 3-hydroxy-myristoyl-ACP synthesis, encoded by NODE_173_length_3847_cov_3_296677.
- Acyl carrier protein + Acetyl-CoA ⇌ Acetyl-ACP + Coenzyme A in the cytosol. Acetyl-CoA ACP transacylase (EC 2.3.1.86), encoded by NODE_191_length_3105_cov_3_857377.